One subsystem of M_xanthus_model_V5_5 (BondonMickael/M_xanthus-E_coli-Predation), a genome-scale metabolic model of an organism or community that the file does not name: 3 reactions and 3 genes.
The model file names no subsystems; reactions are grouped by the subsystem or pathway that their identifiers have in BiGG, VMH, KEGG or MetaCyc, so a group may be only a fragment of its pathway.

1. nitrous-oxide:NAD+ oxidoreductase [c], EC 1.7.1.14
   H+ [cytosol] + NADH [cytosol] + 2 NO [extracellular space] => H2O [cytosol] + Nitrous oxide [extracellular space] + NAD [cytosol]
   Genes: MXAN_1784

2. carbonate hydro-lyase (carbon-dioxide-forming) [c], EC 4.2.1.1
   H+ + H2CO3 <=> CO2 + H2O  (cytosol)
   Genes: MXAN_4783 or (MXAN_0617 and MXAN_4783)

3. carbamate hydro-lyase, EC 4.2.1.104, 3.5.1.110
   Carbamate + 2 H+ <=> CO2 + NH3  (cytosol)

Subsystem: Nitrogen metabolism